One carbon pool by folate in Gardnerella vaginalis
Subsystem of 2702.445 (emmamglass/bacterialvaginosis_interactions), a genome-scale metabolic model of Gardnerella vaginalis. It holds 14 reactions and 9 genes.
The model file names no subsystems; reactions are grouped by the subsystem or pathway that their identifiers have in BiGG, VMH, KEGG or MetaCyc, so a group may be only a fragment of its pathway.
The model names genes by KEGG entries, such as lpil:LIP_0154. These are probably homologs, not this organism's own genes.

1. 5-Formyltetrahydrofolate Cyclo-Ligase, EC 6.3.3.2
   5-Formyltetrahydrofolate + ATP => ADP + Phosphate + 5-10-Methenyltetrahydrofolate  (cytosol)
   Genes: lpil:LIP_0154

2. N2-Formyl-N1-(5-phospho-D-ribosyl)glycinamide formyltransferase, EC 2.1.2.2
   2 H+ + Tetrahydrofolate + N-Formyl-GAR <=> 5-10-Methenyltetrahydrofolate + H2O + GAR  (cytosol)
   Genes: gvg:HMPREF0421_20872

3. Methenyltetrahydrofolate Cyclohydrolase, EC 3.5.4.9
   H+ + 10-Formyltetrahydrofolate <=> H2O + 5-10-Methenyltetrahydrofolate  (cytosol)
   Genes: gvg:HMPREF0421_20985

4. Methylenetetrahydrofolate Dehydrogenase (Nadp+), EC 1.5.1.5
   NADPH + 5-10-Methenyltetrahydrofolate <=> NADP + 5-10-Methylenetetrahydrofolate  (cytosol)
   Genes: gvg:HMPREF0421_20985

5. 5-Methyltetrahydrofolate:Nad+ Oxidoreductase, EC 1.5.1.20
   NADH + H+ + 5-10-Methylenetetrahydrofolate <=> NAD + 5-Methyltetrahydrofolate  (cytosol)
   Genes: gvh:HMPREF9231_0818

6. 5,10-methylenetetrahydrofolate reductase (FADH)-(NADP), EC 1.5.1.20
   NADPH + H+ + 5-10-Methylenetetrahydrofolate <=> NADP + 5-Methyltetrahydrofolate  (cytosol)
   Genes: gvh:HMPREF9231_0818

7. Formate--Tetrahydrofolate Ligase, EC 6.3.4.3
   Formate + Tetrahydrofolate + ATP <=> ADP + Phosphate + 10-Formyltetrahydrofolate  (cytosol)
   Genes: gvg:HMPREF0421_20275

8. 10-Formyltetrahydrofolate:L-methionyl-tRNA N-formyltransferase, EC 2.1.2.9
   L-Methionyl-tRNA + 10-Formyltetrahydrofolate <=> N-Formylmethionyl-tRNA + H+ + Tetrahydrofolate  (cytosol)
   Genes: exm:U719_10860 or gvg:HMPREF0421_20794 or tmr:Tmar_0918

9. 5,6,7,8-Tetrahydrofolate:Nadp+ Oxidoreductase, EC 1.5.1.3
   Folate + 2 NADPH + 2 H+ <=> 2 NADP + Tetrahydrofolate  (cytosol)
   Genes: gvg:HMPREF0421_20548

10. 5,6,7,8-tetrahydrofolate:NADP+ oxidoreductase, EC 1.5.1.3
   NADP + Tetrahydrofolate <=> NADPH + H+ + Dihydrofolate  (cytosol)
   Genes: gvg:HMPREF0421_20548

11. Dihydrofolate:NAD+ oxidoreductase, EC 1.5.1.3
   Dihydrofolate + NAD <=> NADH + H+ + Folate  (cytosol)
   Genes: gvg:HMPREF0421_20548

12. 5,6,7,8-Tetrahydrofolate:NAD+ oxidoreductase, EC 1.5.1.3
   2 NAD + Tetrahydrofolate <=> 2 NADH + 2 H+ + Folate  (cytosol)
   Genes: gvg:HMPREF0421_20548

13. Dihydrofolate:NADP+ oxidoreductase, EC 1.5.1.3
   NADP + Dihydrofolate <=> NADPH + H+ + Folate  (cytosol)
   Genes: gvg:HMPREF0421_20548

14. 5,6,7,8-Tetrahydrofolate:NAD+ oxidoreductase, EC 1.5.1.3
   NADH + H+ + Dihydrofolate <=> NAD + Tetrahydrofolate  (cytosol)
   Genes: gvg:HMPREF0421_20548